Aminosugar metabolism in Bacteroides fragilis 638R
Subsystem of Bacteroides fragilis 638R (cgj-tang/MAMBO_MCMC_run), a genome-scale metabolic model of Bacteroides fragilis 638R. It holds 8 reactions and 18 genes.
The model file names no subsystems; reactions are grouped by the subsystem or pathway that their identifiers have in BiGG, VMH, KEGG or MetaCyc, so a group may be only a fragment of its pathway.

1. N-acetylglucosamine 2-epimerase (ACGAM2E), EC 5.1.3.8
   N-acetyl-D-glucosamine ⇌ N-acetyl-D-mannosamine  (cytosol)
   Genes: 862962.26.peg.852 [g34] or 862962.26.peg.4276 [g35] or 862962.26.peg.1724 [g36]

2. N-acetylneuraminate synthase (ACNAMS), EC 2.5.1.56, 4.1.3.19
   N-acetyl-D-mannosamine + H2O + Phosphoenolpyruvate → N-acetylneuraminate + phosphate  (cytosol)
   Genes: 862962.26.peg.3918 [g49]

3. CMP sialic acid synthase (CMPSAS), EC 2.7.7.43
   N-acetylneuraminate + CTP → CMP-N-acetyl-beta-neuraminate(2-) + Diphosphate  (cytosol)
   Genes: 862962.26.peg.1738 [g187] or 862962.26.peg.4053 [g188] or 862962.26.peg.3919 [g189]

4. UDP-N-acetyl-D-glucosamine 2-epimerase (Hydrolysis) (UAG2EMA), EC 5.1.3.14
   H2O + UDP-N-acetyl-alpha-D-glucosamine(2-) ⇌ N-acetyl-D-mannosamine + H+ + UDP  (cytosol)
   Genes: 862962.26.peg.1107 [g651] or 862962.26.peg.1900 [g652] or 862962.26.peg.3911 [g653] or 862962.26.peg.4670 [g654] or 862962.26.peg.1944 [g655] or 862962.26.peg.1446 [g656] or 862962.26.peg.1100 [g657]

5. CDPglucose 4,6-hydro-lyase (CDPGHL), EC 4.2.1.45
   CDPglucose → CDP-4-dehydro-6-deoxy-D-glucose + H2O  (cytosol)
   Genes: 862962.26.peg.2669 [g175] or 862962.26.peg.3622 [g176]

6. hexokinase (D-glucosamine:ATP) (HEX10), EC 2.7.1.1
   ATP + D-Glucosamine → ADP + D-Glucosamine 6-phosphate + H+  (cytosol)

7. beta-1,4-N-acetylmannosaminyltransferase (UACMAMAT), EC 2.4.1.187
   UDP-N-acetyl-D-mannosamine + Undecaprenyl diphospho N-acetyl-glucosamine ⇌ N-Acetyl-beta-D-mannosaminyl-1,4-N-acetyl-D- glucosaminyldiphosphoundecaprenol + H+ + UDP  (cytosol)
   Genes: 862962.26.peg.2902 [g650]

8. UDP-N-acetylglucosamine 1-carboxyvinyltransferase (EC 2.5.1.7) (UAGCVT_r)
   Phosphoenolpyruvate + UDP-N-acetyl-alpha-D-glucosamine(2-) ⇌ phosphate + UDP-N-acetyl-3-O-(1-carboxyvinyl)-D-glucosamine  (cytosol)
   Genes: 862962.26.peg.3659 [g670]

Genes: 862962.26.peg.852, 862962.26.peg.4276, 862962.26.peg.1724, 862962.26.peg.3918, 862962.26.peg.2669, 862962.26.peg.3622, 862962.26.peg.1738, 862962.26.peg.4053, 862962.26.peg.3919, 862962.26.peg.2902, 862962.26.peg.1107, 862962.26.peg.1900, 862962.26.peg.3911, 862962.26.peg.4670, 862962.26.peg.1944, 862962.26.peg.1446, 862962.26.peg.1100, 862962.26.peg.3659